Cardiolipin Biosynthesis CL(i-13:0/15:0/a-17:0/i-19:0) (SMP0232811)

Organism: Homo sapiens
Category: Metabolite Pathway / Metabolic

Reactions among these elements
1. Dihydroxyacetone phosphate + NADH => Glycerol 3-phosphate + NAD; catalysed by Glycerol-3-phosphate dehydrogenase [NAD(+)], cytoplasmic (GPD1)
2. Isotridecanoyl-CoA + Glycerol 3-phosphate => Coenzyme A + LysoPA(i-13:0/0:0); catalysed by Glycerol-3-phosphate acyltransferase (GPAM)

Proteins
Glycerol-3-phosphate dehydrogenase [NAD(+)], cytoplasmic (GPD1, P21695); 1-Acyl-sn-glycerol-3-phosphate acyltransferase epsilon (AGPAT5, Q9NUQ2); Phosphatidate cytidylyltransferase 2 (CDS2, O95674); CDP-diacylglycerol--glycerol-3-phosphate 3-phosphatidyltransferase, mitochondrial (PGS1, Q32NB8); Phosphatidylglycerophosphatase and protein-tyrosine phosphatase 1 (PTPMT1, Q8WUK0); Cardiolipin synthase (CRLS1, Q9UJA2); Glycerol-3-phosphate acyltransferase

Genes in the diagram
GPAM

Metabolites
CDP-DG(a-17:0/i-19:0); Coenzyme A; Cytidine monophosphate; Cytidine triphosphate; Dihydroxyacetone phosphate; Glycerol 3-phosphate; Hydrogen Ion; Isotridecanoyl-CoA; LysoPA(i-13:0/0:0); NAD; NADH; Pentadecanoyl-CoA; PG(16:0/16:0); Phosphate; Pyrophosphate; Water

Summary
Cardiolipin (CL) is an important component of the inner mitochondrial membrane where it constitutes about 20% of the total lipid composition. It is essential for the optimal function of numerous enzymes that are involved in mitochondrial energy metabolism (Wikipedia). Cardiolipin biosynthesis occurs mainly in the mitochondria, but there also exists an alternative synthesis route for CDP-diacylglycerol that takes place in the endoplasmic reticulum. This second route may supplement this pathway. All membrane-localized enzymes are coloured dark green in the image. First, dihydroxyacetone phosphate (or glycerone phosphate) from glycolysis is used by the cytosolic enzyme glycerol-3-phosphate dehydrogenase [NAD(+)] to synthesize sn-glycerol 3-phosphate. Second, the mitochondrial outer membrane enzyme glycerol-3-phosphate acyltransferase esterifies an acyl-group to the sn-1 position of sn-glycerol 3-phosphate to form 1-acyl-sn-glycerol 3-phosphate (lysophosphatidic acid or LPA). Third, the enzyme 1-acyl-sn-glycerol-3-phosphate acyltransferase converts LPA into phosphatidic acid (PA or 1,2-diacyl-sn-glycerol 3-phosphate) by esterifying an acyl-group to the sn-2 position of the glycerol backbone. PA is then transferred to the inner mitochondrial membrane to continue cardiolipin synthesis. Fourth, magnesium-dependent phosphatidate cytidylyltransferase catalyzes the conversion of PA into CDP-diacylglycerol. Fifth, CDP-diacylglycerol--glycerol-3-phosphate 3-phosphatidyltransferase synthesizes phosphatidylglycerophosphate (PGP). Sixth, phosphatidylglycerophosphatase and protein-tyrosine phosphatase dephosphorylates PGP to form phosphatidylglycerol (PG). Last, cardiolipin synthase catalyzes the synthesis of cardiolipin by transferring a phosphatidyl group from a second CDP-diacylglycerol to PG. It requires a divalent metal cation cofactor.

References
PMID 16678169, PMID 21173190, PMID 22409430, PMID 18238778, PMID 24549054, PMID 7772607, PMID 14702039, PMID 17974005